iEcun (maureencarey/paradigm): genome-scale metabolic model of an organism or community that the file does not name
File final_EcuniculiEC2.xml in the GitHub repository maureencarey/paradigm.

The model has 953 reactions, 910 metabolites and 78 genes. Metabolites by compartment: cytoplasm 747, extracellular 163.
The model file names no subsystems; reactions are grouped by the subsystem or pathway that their identifiers have in BiGG, VMH, KEGG or MetaCyc, so a group may be only a fragment of its pathway.

Subsystems (reactions, genes):
- Exchange and demand reactions: 163, 0
- Glycerolipid metabolism: 100, 0
- Transport, extracellular: 55, 4
- Transport: 48, 0
- Nucleotide Salvage Pathway: 45, 5
- Transport, Inner Membrane: 44, 0
- Cofactor and Prosthetic Group Biosynthesis: 38, 9
- Glycerophospholipid metabolism: 33, 5
- Glycolysis / Gluconeogenesis: 24, 6
- tRNA charging: 21, 1
- Alternate Carbon Metabolism: 19, 2
- Cell Envelope Biosynthesis: 17, 0
- Lipopolysaccharide Biosynthesis / Recycling: 17, 0
- Fatty Acid Metabolism: 16, 0
- Reactions with no subsystem: 14, 0
- Pentose phosphate pathway: 13, 2
- Phospholipid Biosynthesis: 13, 0
- Fatty Acid Degradation: 13, 0
- Lipids: 12, 0
- Valine, leucine and isoleucine degradation: 11, 0
- Membrane Lipid Metabolism: 10, 0
- Oxidative Phosphorylation: 8, 0
- Glycine and Serine Metabolism: 7, 0
- Fatty acid activation: 7, 0
- Purine metabolism: 7, 4
- Sphingolipid metabolism: 6, 2
- Purine and Pyrimidine Biosynthesis: 6, 1
- Nucleotides: 6, 3
- Inositol phosphate metabolism: 6, 10
- Pyruvate metabolism: 5, 0
- Cysteine Metabolism: 5, 0
- Peptide metabolism: 5, 0
- Glutamate metabolism: 4, 0
- Sterol Biosynthesis: 4, 2
- Threonine and Lysine Metabolism: 4, 1
- Methylglyoxal Metabolism: 3, 0
- Nucleotide Metabolism: 3, 0
- Glutathione metabolism: 3, 0
- Lipid & Cell Wall Metabolism: 3, 0
- Energy Metabolism: 3, 0
- Fructose and mannose metabolism: 3, 2
- Glycine, serine and threonine metabolism: 3, 0
- Folate biosynthesis: 3, 0
- Inorganic Ion Transport and Metabolism: 3, 2
- Selenoamino acid metabolism: 3, 1
- Glycolysis / Gluconeogenesis;Carbon fixation: 3, 1
- Glycoprotein Metabolism: 3, 0
- Retinol metabolism: 3, 0
- Valine, leucine, and isoleucine metabolism: 3, 0
- Biomass and maintenance functions: 2, 4
- Folate Metabolism: 2, 0
- Aminosugars metabolism: 2, 0
- ATP-driven transport: 2, 0
- Alanine and Aspartate Metabolism: 2, 0
- Pentose and glucuronate interconversions: 2, 1
- Fatty acid biosynthesis: 2, 0
- Cholesterol metabolism: 2, 0
- Methionine Metabolism: 2, 0
- Other Amino Acid Metabolism: 2, 0
- Phospholipid Metabolism: 2, 0
- Polyprenyl Metabolism: 2, 0
- Quinone Biosynthesis: 2, 0
- One carbon pool by folate: 2, 0
- Arginine and proline metabolism: 2, 0
- Anaplerotic Reactions: 2, 0
- N-Glycan biosynthesis: 2, 0
- Amino acids and related molecules: 2, 1
- Starch and sucrose metabolism: 2, 3
- Porphyrin and chlorophyll metabolism: 2, 2
- Urea cycle/amino group metabolism: 2, 1
- Carbon fixation: 2, 1
- Murein Recycling: 2, 0
- Glyoxylate Metabolism: 2, 0
- Valine, leucine and isoleucine biosynthesis: 2, 0
- Glucan Metabolism: 2, 0
- Teichoic acid biosynthesis: 1, 0
- Gluconeogenesis: 1, 0
- Drug metabolism - other enzymes: 1, 0
- Benzoate degradation: 1, 0
- ROS Detoxification: 1, 0
- Cofactor and Prosthetic Group Metabolism: 1, 0
- Riboflavin metabolism: 1, 0
- Xylose Metabolism: 1, 0
- Amino sugar and nucleotide sugar metabolism: 1, 0
- Phosphate and sulfur: 1, 0
- Complex Alcohol Metabolism: 1, 0
- Nitrite metabolism: 1, 0
- Translation: 1, 0
- Central Metabolism: 1, 0
- Aromatic Compound degradation: 1, 0
- Alternate Carbon, Butanediol Metabolism: 1, 0
- Tyrosine, Tryptophan, and Phenylalanine Metabolism: 1, 1
- Vitamins and Cofactor Biosynthesis: 1, 4
- NAD Metabolism: 1, 1
- Aromatic Compounds Degradation, B Ketoadipate pathway: 1, 1
- Aromatic Acid Breakdown: 1, 1
- TETRAHYDROBIOPTERIN METABOLISM: 1, 1
- Citrate cycle (TCA cycle): 1, 1
- Butanoate metabolism: 1, 1
- Peptidoglycan Metabolism: 1, 1
- Pyruvate metabolism;Glyoxylate metabolism: 1, 0
- Phosphoglycerolipid metabolism: 1, 0
- Redox Metabolism: 1, 0
- Glycolysis/Gluconeogensis/Butanoate metabolism: 1, 0
- ORN transport: 1, 0
- Glycolysis / Gluconeogenesis;Alanine and aspartate metabolism: 1, 0
- Phenylalanine, tyrosine and tryptophan biosynthesis: 1, 1
- Starch metabolism: 1, 2
- Lysine metabolism: 1, 1
- Biosynthesis of steroids: 1, 1
- Pentose phosphate pathway;Carbon fixation: 1, 0
- Intracellular demand: 1, 0
- Fatty acid synthesis: 1, 0
- Photorespiration/Glyoxylate Degredation: 1, 0
- Pyridoxine Metabolism: 1, 0
- Alternate Carbon and Nitrogen source, Dipeptide Metabolism: 1, 0
- Citric Acid Cycle: 1, 0
- GlycolysisGluconeogenesis: 1, 0
- Nitrogen metabolism: 1, 0
- Nucleotides and nucleic acids: 1, 0
- Transport, mitochondria: 1, 0
- Vitamin B6 metabolism: 1, 0
- Amino Acid Metabolism: 1, 0
- Amino acid metabolism: Histidine metabolism: 1, 0
- UREA CYCLE: 1, 0
- Secondary transporters: 1, 0
- Glycine, serine and threonine metabolism;Lysine biosynthesis: 1, 0
- Carbohydrates and related molecules: 1, 0

Biomass reaction generic_biomass: 0.1364 L-Alanine + 0.1349 L-Arginine + 0.6245 L-Asparagine + 0.2994 L-Aspartate + 60.01 ATP + 0.0674 L-Cysteine + 0.1353 L-Glutamine + 0.3505 L-Glutamate + 0.1827 Glycine + 0.1063 L-Histidine + 0.3566 L-Isoleucine + 0.3405 L-Leucine + 0.5124 L-Lysine + 0.1019 L-Methionine + 0.1823 L-Phenylalanine + 0.1085 L-Proline + 0.3055 L-Serine + 0.2045 L-Threonine + 0.02095 L-Tryptophan + 0.1379 L-Tyrosine + 0.203 L-Valine => 59.81 ADP + biomass + 59.81 H+ + 59.806 Phosphate

Biomass reaction protein aggregate reaction for biomass: 0.1364 L-Alanyl-tRNA(Ala) + 0.1349 L-Arginyl-tRNA(Arg) + 0.6245 L-Asparaginyl-tRNA(Asn) + 0.2994 L-Aspartyl-tRNA(Asp) + 0.0674 L-Cysteinyl-tRNA(Cys) + 0.1 N Formylmethionyl tRNA + 0.1353 L-Glutaminyl-tRNA(Gln) + 0.3505 L-Glutamyl-tRNA(Glu) + 0.1827 Glycyl-tRNA(Gly) + 0.1063 L-Histidyl-tRNA(His) + 0.3566 L-Isoleucyl-tRNA(Ile) + 0.3405 L-Leucyl-tRNA(Leu) + 0.5124 L-Lysine-tRNA (Lys) + 0.1019 L-Methionyl-tRNA (Met) + 0.1823 L-Phenylalanyl-tRNA(Phe) + 0.1085 L-Prolyl-tRNA(Pro) + 0.3055 L-Seryl-tRNA(Ser) + 0.2045 L-Threonyl-tRNA(Thr) + 0.02095 L-Tryptophanyl-tRNA(Trp) + 0.1379 L-Tyrosyl-tRNA(Tyr) + 0.203 L-Valyl-tRNA(Val) => protein